Propanoate synthesis in Homo sapiens
Subsystem of S1SBMLmodel (Benjamin-Reyes-S/MitoCore-curation-workflow), a genome-scale metabolic model of Homo sapiens. It holds 4 reactions and 3 genes.

reaction | equation | compartment | EC | gene rule | PMID
MMCDm (S)-Methylmalonyl-CoA --> Propanoyl-CoA + CO2 | H [mitochondrion] + (S)-Methylmalonyl-CoA [mitochondrion] + 1.46199e-05 Pseudo-metabolite of protein ENSG00000093144 [sMOMENT] + 0.000492661 prot_pool pseudometabolite for unmeasured proteins [autoPACMEN] -> CO2 [mitochondrion] + Propanoyl-CoA [mitochondrion] + arm reaction metabolite for splitting of MMCDm [sMOMENT] | several | 4.1.1.41, 4.1.1.9, 4.1.1.94, 7.2.4.3 | ECHDC1 | -
RE2649M H20 + Propanoyl-CoA  -> Propanoate + CoA + H+ | H2O [mitochondrion] + Propanoyl-CoA [mitochondrion] + 0.000185185 Pseudo-metabolite of protein ENSG00000119673 [sMOMENT] + 0.00985519 prot_pool pseudometabolite for unmeasured proteins [autoPACMEN] -> H [mitochondrion] + CoA [mitochondrion] + Propanoate [mitochondrion] | several | 3.1.2.2, 2.3.1.226, 2.3.1.30, 2.3.3.13, 3.1.2.17, 3.1.2.18, 3.1.2.20, 3.1.2.23 | ACOT2 | -
RE2649M H20 + Propanoyl-CoA  -> Propanoate + CoA + H+ | H [mitochondrion] + CoA [mitochondrion] + Propanoate [mitochondrion] + 0.000185185 Pseudo-metabolite of protein ENSG00000119673 [sMOMENT] + 0.00985519 prot_pool pseudometabolite for unmeasured proteins [autoPACMEN] -> H2O [mitochondrion] + Propanoyl-CoA [mitochondrion] | several | 3.1.2.2, 2.3.1.226, 2.3.1.30, 2.3.3.13, 3.1.2.17, 3.1.2.18, 3.1.2.20, 3.1.2.23 | ACOT2 | -
MMCDm (S)-Methylmalonyl-CoA --> Propanoyl-CoA + CO2 | H [mitochondrion] + (S)-Methylmalonyl-CoA [mitochondrion] + 1.46199e-05 Pseudo-metabolite of protein ENSG00000103150 [sMOMENT] + 0.000804137 prot_pool pseudometabolite for unmeasured proteins [autoPACMEN] -> CO2 [mitochondrion] + Propanoyl-CoA [mitochondrion] + arm reaction metabolite for splitting of MMCDm [sMOMENT] | several | 4.1.1.41, 4.1.1.9, 4.1.1.94, 7.2.4.3 | MLYCD | -